Vo2023 - M. maripaludis S2 constraint-based metabolic model (zoey-rw/soil_microbe_GEMs): Coenzyme A Biosynthesis
Organism: an organism or community that the file does not name
9 reactions and 7 genes.

1. L-Aspartate 1-carboxy-lyase, EC 4.1.1.11, 4.1.1.15
   H+ + L-Aspartate => CO2 + beta-Alanine  (unknownCompartment1)

2. (R)-Pantoate:beta-alanine ligase (AMP-forming), EC 6.3.2.1
   ATP + Pantoate + beta-Alanine => PPi + AMP + PAN  (unknownCompartment1)
   Genes: MMP0087

3. ATP:pantothenate 4'-phosphotransferase, EC 2.7.1.33
   ATP + PAN <=> ADP + 4-phosphopantothenate  (unknownCompartment1)
   Genes: MMP0398

4. phosphopantothenate-cysteine ligase, EC 6.3.2.5
   CTP + L-Cysteine + 4-phosphopantothenate => CMP + PPi + (R)-4'-Phosphopantothenoyl-L-cysteine  (unknownCompartment1)
   Genes: MMP0204 or MMP1606

5. N-[(R)-4'-Phosphopantothenoyl]-L-cysteine carboxy-lyase, EC 4.1.1.36
   H+ + (R)-4'-Phosphopantothenoyl-L-cysteine => CO2 + Phosphopantetheine  (unknownCompartment1)
   Genes: (MMP0204 or MMP1606) and (MMP0204 or MMP1606)

6. ATP:pantetheine-4'-phosphate adenylyltransferase, EC 2.7.7.3
   ATP + Phosphopantetheine <=> PPi + Dephospho-CoA  (unknownCompartment1)
   Genes: MMP1093

7. ATP:dephospho-CoA 3'-phosphotransferase, EC 2.7.1.24
   ATP + Dephospho-CoA => CoA + ADP  (unknownCompartment1)
   Genes: MMP1071 or MMP1282

8. (R)-4'-Phosphopantothenate:L-cysteine ligase, EC 6.3.2.5, 6.3.2.51
   ATP + L-Cysteine + 4-phosphopantothenate => PPi + (R)-4'-Phosphopantothenoyl-L-cysteine + AMP  (unknownCompartment1)
   Genes: MMP0204 or MMP1606

9. 5,10-Methylenetetrahydromethanopterin 3-Methyl-2-oxobutanoate methyltransferase
   H2O + 3-Methyl-2-oxobutanoate + 5,10-Methylenetetrahydromethanopterin <=> H4MPT + 2-Dehydropantoate  (unknownCompartment1)

Genes: MMP1071, MMP1282, MMP0204, MMP1606, MMP0398, MMP1093, MMP0087